One subsystem of Bacillota_E_sp_3 (MetabioinfomicsLab/Sanguineti_2025_code), a genome-scale metabolic model of an organism or community that the file does not name: 3 reactions and 1 gene.

reaction | equation | compartment | EC | gene rule | PMID
(R)-4'-Phosphopantothenate:L-cysteine ligase | L-Cysteine + CTP + 4-phosphopantothenate -> 2 H+ + PPi + (R)-4'-Phosphopantothenoyl-L-cysteine + CMP | cytosol | 6.3.2.5 | mca_mca_bin_173119_contig_70851_628_1803 | -
N-[(R)-4'-Phosphopantothenoyl]-L-cysteine carboxy-lyase | H+ + (R)-4'-Phosphopantothenoyl-L-cysteine -> CO2 + Phosphopantetheine | cytosol | 4.1.1.36 | mca_mca_bin_173119_contig_70851_628_1803 | -
(R)-4'-Phosphopantothenate:L-cysteine ligase | ATP + L-Cysteine + 4-phosphopantothenate -> 2 H+ + AMP + PPi + (R)-4'-Phosphopantothenoyl-L-cysteine | cytosol | 6.3.2.5 | mca_mca_bin_173119_contig_70851_628_1803 | -

Subsystem: seed.pwy290